Model Exported from COBRA Toolbox (hongzhonglu/yeast_GEM_multi_omics_analysis): Transport [m, mm]
Organism: Saccharomyces cerevisiae S288C
5 reactions and 3 genes.

1. H+ transport, mitochondrion-mitochondrial membrane
   H+ (s_0799) ⇌ H+ (s_3094)  (cytoplasm)

2. glycerol 3-phosphate transport, mitochondrion-mitochondrial membrane
   glycerol 3-phosphate (s_0770) ⇌ glycerol 3-phosphate (s_3218)  (cytoplasm)

3. CTP transport, mitochondrion-mitochondrial membrane
   CTP (s_0541) ⇌ CTP (s_3093)  (cytoplasm)
   Genes: RIM2

4. phosphate transport, mitochondrion-mitochondrial membrane
   phosphate (s_1326) ⇌ phosphate (s_3228)  (cytoplasm)
   Genes: PIC2 or MIR1

5. diphosphate transport, mitochondrion-mitochondrial membrane
   diphosphate (s_0636) ⇌ diphosphate (s_3095)  (cytoplasm)

Genes: RIM2, PIC2, MIR1